A KEGG organism pathway
Organism: Bacillus subtilis PY79 (Prokaryotes > Bacteria > Bacilli > Bacillus)
Derived from the reference map by orthology, which does not show that the pathway is active here.
Only part of this genome's gene assignments is listed here.

Reaction sequence 1:
Step 1: D-Galactose <=> alpha-D-Galactose (R10619, EC 5.1.3.3). Catalysed by aldose 1-epimerase: U712_09665.
Step 2: alpha-D-Galactose => alpha-D-Galactose 1-phosphate. ATP + alpha-D-Galactose <=> ADP + alpha-D-Galactose 1-phosphate (R01092, EC 2.7.1.6). Catalysed by galactokinase: U712_19270.
Step 3: alpha-D-Galactose 1-phosphate + UDP-glucose <=> UDP-alpha-D-galactose + D-Glucose 1-phosphate. UDP-glucose + alpha-D-Galactose 1-phosphate <=> D-Glucose 1-phosphate + UDP-alpha-D-galactose (R00955, EC 2.7.7.12). Catalysed by UDPglucose--hexose-1-phosphate uridylyltransferase: U712_19265.
Step 4: UDP-alpha-D-galactose <=> UDP-glucose. UDP-glucose <=> UDP-alpha-D-galactose (R00291, EC 5.1.3.2). Catalysed by UDP-glucose 4-epimerase: U712_19630.

Further reactions:
- D-Tagatose 6-phosphate <=> D-Tagatose 1,6-bisphosphate. D-Tagatose 6-phosphate + ATP <=> D-Tagatose 1,6-bisphosphate + ADP (R03236, EC 2.7.1.11). Catalysed by 6-phosphofructokinase 1: U712_14455.
- D-Tagatose 6-phosphate <=> D-Tagatose 1,6-bisphosphate. CTP + D-Tagatose 6-phosphate <=> CDP + D-Tagatose 1,6-bisphosphate (R03237, EC 2.7.1.11). Catalysed by 6-phosphofructokinase 1: U712_14455.
- D-Tagatose 6-phosphate <=> D-Tagatose 1,6-bisphosphate. UTP + D-Tagatose 6-phosphate <=> UDP + D-Tagatose 1,6-bisphosphate (R03238, EC 2.7.1.11). Catalysed by 6-phosphofructokinase 1: U712_14455.
- D-Tagatose 6-phosphate <=> D-Tagatose 1,6-bisphosphate. ITP + D-Tagatose 6-phosphate <=> IDP + D-Tagatose 1,6-bisphosphate (R03239, EC 2.7.1.11). Catalysed by 6-phosphofructokinase 1: U712_14455.
- D-Galactose <=> D-Tagatose (R13545, EC 5.3.1.4). Catalysed by L-arabinose isomerase: U712_14245.
- Lactose => alpha-D-Glucose + D-Galactose. Lactose + H2O <=> alpha-D-Glucose + D-Galactose (R01678, EC 3.2.1.23). Catalysed by beta-galactosidase: U712_03575.
- alpha-D-Glucose <=> alpha-D-Glucose 6-phosphate. ATP + alpha-D-Glucose <=> ADP + alpha-D-Glucose 6-phosphate (R01786, EC 2.7.1.2). Catalysed by glucokinase: U712_12140.
- Galactan => D-Galactose. Galactan + H2O <=> D-Galactose + Galactan (R01105, EC 3.2.1.23). Catalysed by beta-galactosidase: U712_03575; beta-galactosidase: U712_17080.
- alpha-D-Galactosyl-(1->3)-1D-myo-inositol <=> D-Galactose + myo-Inositol. alpha-D-Galactosyl-(1->3)-1D-myo-inositol + H2O <=> myo-Inositol + D-Galactose (R01194, EC 3.2.1.22). Catalysed by alpha-galactosidase: U712_15040.
- Raffinose => Sucrose. Raffinose + H2O <=> D-Galactose + Sucrose (R01103, EC 3.2.1.22). Catalysed by alpha-galactosidase: U712_15040.
- Sucrose => D-Glucose + D-Fructose. Sucrose + H2O <=> D-Fructose + D-Glucose (R00801, EC 3.2.1.10, 3.2.1.20, 3.2.1.26). Catalysed by oligo-1,6-glucosidase: U712_01465, U712_17300; alpha-glucosidase: U712_15570; beta-fructofuranosidase: U712_19185.
- Raffinose => Melibiose. Raffinose + H2O <=> Melibiose + D-Fructose (R02410, EC 3.2.1.26). Catalysed by beta-fructofuranosidase: U712_19185.
- Melibiose => D-Galactose + D-Glucose. Melibiose + H2O <=> D-Galactose + D-Glucose (R01101, EC 3.2.1.22). Catalysed by alpha-galactosidase: U712_15040.
- Stachyose => D-Galactose + Raffinose. Stachyose + H2O <=> Raffinose + D-Galactose (R03634, EC 3.2.1.22). Catalysed by alpha-galactosidase: U712_15040.
- Stachyose => D-Gal alpha 1->6D-Gal alpha 1->6D-Glucose. Stachyose + H2O <=> D-Gal alpha 1->6D-Gal alpha 1->6D-Glucose + D-Fructose (R03635, EC 3.2.1.26). Catalysed by beta-fructofuranosidase: U712_19185.
- D-Gal alpha 1->6D-Gal alpha 1->6D-Glucose => Melibiose + D-Galactose. D-Gal alpha 1->6D-Gal alpha 1->6D-Glucose + H2O <=> D-Galactose + Melibiose (R05549, EC 3.2.1.22). Catalysed by alpha-galactosidase: U712_15040.
- D-Glucose 1-phosphate <=> UDP-glucose. UTP + D-Glucose 1-phosphate <=> Diphosphate + UDP-glucose (R00289, EC 2.7.7.9). Catalysed by UTP--glucose-1-phosphate uridylyltransferase: U712_09575, U712_15325, U712_17890, U712_17915.
- D-Glucose 1-phosphate <=> alpha-D-Glucose 6-phosphate (R00959, EC 5.4.2.2). Catalysed by phosphoglucomutase: U712_04740.
- 3-beta-D-Galactosyl-sn-glycerol <=> Glycerol + D-Galactose. 3-beta-D-Galactosyl-sn-glycerol + H2O <=> D-Galactose + Glycerol (R01104, EC 3.2.1.22). Catalysed by alpha-galactosidase: U712_15040.
- Epimelibiose <=> D-Mannose + D-Galactose. Epimelibiose + H2O <=> D-Mannose + D-Galactose (R01329, EC 3.2.1.22). Catalysed by alpha-galactosidase: U712_15040.
- Melibiitol <=> D-Sorbitol + D-Galactose. Melibiitol + H2O <=> D-Sorbitol + D-Galactose (R02926, EC 3.2.1.22). Catalysed by alpha-galactosidase: U712_15040.

The pathway described above: Galactose metabolism - Bacillus subtilis PY79
KEGG pathway bsp00052
Class: Metabolism > Carbohydrate metabolism

Modules complete in this genome:
- Galactose degradation, Leloir pathway, galactose => alpha-D-glucose-1P (M00632)
- UDP-Gal biosynthesis, Gal => UDP-Gal (M00554)
